Lactobacillus paracasei subsp. paracasei Lpp48 (Tjmoutinho/Lactobacillus): Cysteine and methionine metabolism
Organism: Lacticaseibacillus paracasei subsp. paracasei Lpp48
10 reactions and 12 genes.
The model file names no subsystems; reactions are grouped by the subsystem or pathway that their identifiers have in BiGG, VMH, KEGG or MetaCyc, so a group may be only a fragment of its pathway.

reaction | equation | compartment | EC | gene rule | PMID
Methylthioadenosine methylthioribohydrolase | H2O + 5-Methylthioadenosine <-> Adenine + 5-Methylthio-D-ribose | cytosol | 3.2.2.16, 3.2.2.9 | 1256217_._3_._peg_._1600 and 1256217_._3_._peg_._1600 | -
S-Adenosyl-L-homocysteine homocysteinylribohydrolase | H2O + S-Adenosyl-homocysteine <-> Adenine + S-Ribosylhomocysteine | cytosol | 3.2.2.9 | 1256217_._3_._peg_._1600 and 1256217_._3_._peg_._1600 | -
3-Mercaptolactate:NAD+ oxidoreductase | NAD + 3-Mercaptolactate <-> NADH + H+ + Mercaptopyruvate | cytosol | 1.1.1.27 | 1256217_._3_._peg_._1047 or 1256217_._3_._peg_._2138 or 1256217_._3_._peg_._284 or 1256217_._3_._peg_._2900 | -
S-Adenosyl-L-homocysteine hydrolase | H2O + S-Adenosyl-homocysteine <-> Homocysteine + Adenosine | cytosol | 3.3.1.1 | 1256217_._3_._peg_._482 | -
5-Methyltetrahydropteroyltri-L-glutamate:L-homocysteine S-methyltransferase | Homocysteine + 5-Methyltetrahydropteroyltri-L-glutamate <-> L-Methionine + Tetrahydropteroyltri-L-glutamate | cytosol | 2.1.1.14 | 1256217_._3_._peg_._1589 | -
ATP:L-methionine S-adenosyltransferase | H2O + ATP + L-Methionine -> Phosphate + PPi + S-Adenosyl-L-methionine + H+ | cytosol | 2.5.1.6 | 1256217_._3_._peg_._3029 | -
5-Methyltetrahydrofolate:L-homocysteine S-methyltransferase | Homocysteine + 5-Methyltetrahydrofolate -> L-Methionine + Tetrahydrofolate | cytosol | 2.1.1.13 | - | -
Succinyl-CoA:L-homoserine O-succinyltransferase | Succinyl-CoA + L-Homoserine -> CoA + O-Succinyl-L-homoserine | cytosol | 2.3.1.46 | 1256217_._3_._peg_._364 | -
O3-acetyl-L-serine:hydrogen-sulfide 2-amino-2-carboxyethyltransferase | H2S + O-Acetyl-L-serine -> Acetate + L-Cysteine | cytosol | 2.5.1.47, 2.5.1.65 | 1256217_._3_._peg_._69 | -
L-Cysteine hydrogen-sulfide-lyase (deaminating; pyruvate-forming) | H2O + L-Cysteine -> NH3 + Pyruvate + H+ + H2S | cytosol | 4.1.99.1, 4.4.1.1, 4.4.1.28 | 1256217_._3_._peg_._1419 or 1256217_._3_._peg_._1529 | -

Genes: 1256217_._3_._peg_._1600, 1256217_._3_._peg_._69, 1256217_._3_._peg_._1589, 1256217_._3_._peg_._1419, 1256217_._3_._peg_._1529, 1256217_._3_._peg_._3029, 1256217_._3_._peg_._1047, 1256217_._3_._peg_._2138, 1256217_._3_._peg_._284, 1256217_._3_._peg_._2900, 1256217_._3_._peg_._482, 1256217_._3_._peg_._364